Tyrosine metabolism in Homo sapiens
Subsystem of HCC_2998_Zielinski_2017_core (PhysiCelldFBA/dfba_sbml_models), a genome-scale metabolic model of Homo sapiens. It holds 4 reactions and 4 genes.
The model file names no subsystems; reactions are grouped by the subsystem or pathway that their identifiers have in BiGG, VMH, KEGG or MetaCyc, so a group may be only a fragment of its pathway.

1. 4-Hydroxyphenylpyruvate:oxygen oxidoreductase, EC 1.13.11.27
   3-(4-Hydroxyphenyl)pyruvate + O2 → CO2 + Homogentisate  (cytosol)
   Genes: HPD

2. Homogentisate:oxygen 1,2-oxidoreductase (decyclizing), EC 1.13.11.5
   Homogentisate + O2 → 4-Maleylacetoacetate + H+  (cytosol)
   Genes: HGD

3. maleylacetoacetate isomerase, EC 5.2.1.2
   4-Maleylacetoacetate → 4-Fumarylacetoacetate  (cytosol)
   Genes: GSTZ1 or GSTZ1 or GSTZ1

4. fumarylacetoacetase, EC 3.7.1.2
   4-Fumarylacetoacetate + H2O → Acetoacetate + Fumarate + H+  (cytosol)
   Genes: FAH